Pathway: Bacterial chemotaxis - Yersinia pestis D182038
KEGG pathway ypx02030
Organism: Yersinia pestis D182038 (Prokaryotes > Bacteria > Enterobacteria > Yersinia)
Derived from the reference map by orthology, which does not show that the pathway is active here.
Class: Cellular Processes > Cell motility

## Interactions and regulation (reference wiring, genes placed by orthology)
* Key: -> activation, -| inhibition, => induced expression, =| repressed expression, --- binding, -+- dissociation, ..> indirect effect, -/- lost interaction, ... state change.
* YPD8_2071 [cheA] -> cheY; cheB (phosphorylation)
* cheB -> tsr2 group (tsr2, cheD, tar, tap, YPD8_2186 [mcp], YPD8_0860 [tsr], YPD8_2077 [trg], YPD8_2078 [trg]); YPD8_2087 [aer] (demethylation, inhibition)
* YPD8_2087 [aer] -> the complex of cheW + YPD8_2071 [cheA]
* tsr2 group -> the complex of cheW + YPD8_2071 [cheA]
* cheY ..> the complex of fliN + fliM/YPD8_0619 [fliM] + fliG/YPD8_0623 [fliG]
* the complex of fliN + fliM/YPD8_0619 [fliM] + fliG/YPD8_0623 [fliG] ..> the complex of motA + motB
* cheR -> tsr2 group; YPD8_2087 [aer] (methylation, inhibition)
* cheZ -| cheY (dephosphorylation)
* fliN -| cheY (dephosphorylation)
* Maltose -> malE
* malE -> tar
* tar -> the complex of cheW + YPD8_2071 [cheA]
* D-Ribose -> YPD8_0722 [rbsB]/YPD8_2200 [rbsB]/YPD8_3487 [rbsB]
* YPD8_0722 [rbsB]/YPD8_2200 [rbsB]/YPD8_3487 [rbsB] -> YPD8_2077 [trg]/YPD8_2078 [trg]
* YPD8_2077 [trg]/YPD8_2078 [trg] -> the complex of cheW + YPD8_2071 [cheA]
* D-Galactose -> YPD8_1608 [mglB]
* YPD8_1608 [mglB] -> YPD8_2077 [trg]/YPD8_2078 [trg]
* Dipeptide -> dppA
* dppA -> tap
* tap -> the complex of cheW + YPD8_2071 [cheA]
* Serine -> cheD/YPD8_0860 [tsr]
* cheD/YPD8_0860 [tsr] -> the complex of cheW + YPD8_2071 [cheA]
* L-Aspartate -> tar

## Genes
* tsr2 (YPD8_1055): putative methyl-accepting chemotaxis protein [K03406]
* YPD8_2186: chemotactic transducer [K03406]
* cheD (YPD8_2062): methyl-accepting chemotaxis protein [K05874]
* YPD8_0860: methyl-accepting chemotaxis protein [K05874]
* tar (YPD8_3582): methyl-accepting chemotaxis protein II [K05875]
* YPD8_2077: hypothetical protein [K05876]
* YPD8_2078: methyl-accepting chemotaxis protein III (MCP-III) [K05876]
* tap (YPD8_2061): methyl-accepting chemotaxis protein IV, peptide sensor receptor [K05877]
* YPD8_2087: putative methyl-accepting chemotaxis protein [K03776]
* malE (YPD8_3264): periplasmic maltose-binding protein [K10108]
* YPD8_0722: putative sugar ABC transporter periplasmic binding protein [K10439]
* YPD8_2200: sugar binding protein precursor [K10439]
* YPD8_3487: sugar-binding transport protein [K10439]
* YPD8_1608: galactose-binding protein [K10540]
* dppA (YPD8_3528): periplasmic dipeptide transport protein [K12368]
* YPD8_2071: chemotaxis protein CheA [K03407; EC 2.7.13.3]
* cheW (YPD8_2070): chemotaxis protein CheW [K03408]
* cheY (YPD8_2058): chemotaxis protein CheY [K03413]
* cheZ (YPD8_2057): chemotaxis protein CheZ [K03414]
* cheB (YPD8_2059): chemotaxis-specific methylesterase [K03412; EC 3.1.1.61, 3.5.1.44]
* cheR (YPD8_2060): chemotaxis protein methyltransferase [K00575; EC 2.1.1.80]
* YPD8_0623: flagellar motor protein [K02410]
* fliG (YPD8_1931): flagellar motor protein [K02410]
* YPD8_0619: hypothetical protein [K02416]
* fliM (YPD8_1938): flagellar motor switch protein [K02416]
* fliN (YPD8_0618): flagellar switch protein [K02417]
* fliN (YPD8_1939): flagellar motor switch protein [K02417]
* motA (YPD8_0652): flagellar motor protein [K02556]
* motA (YPD8_2073): flagellar motor protein [K02556]
* motB (YPD8_0653): flagellar motor protein [K02557]
* motB (YPD8_2072): flagellar motor protein [K02557]
